A KEGG organism pathway
Organism: Pseudomonas paraeruginosa (Prokaryotes > Bacteria > other Gammaproteobacteria > Pseudomonas)
Genes are placed on KEGG's reference pathway by orthology. The organism may not use every step.
Only part of this genome's gene assignments is listed here. (part 1 of 2)

## Reaction sequence 1
(1) Benzoate <=> (1R,6S)-1,6-Dihydroxycyclohexa-2,4-diene-1-carboxylate. Benzoate + NADH + H+ + Oxygen <=> (1R,6S)-1,6-Dihydroxycyclohexa-2,4-diene-1-carboxylate + NAD+ (R05621, EC 1.14.12.10). Catalysed by benzoate/toluate 1,2-dioxygenase subunit alpha: benA (B7D75_12585); benzoate/toluate 1,2-dioxygenase subunit beta: benB (B7D75_12590); benzoate/toluate 1,2-dioxygenase reductase component: B7D75_12595.
(2) (1R,6S)-1,6-Dihydroxycyclohexa-2,4-diene-1-carboxylate <=> Catechol. (1R,6S)-1,6-Dihydroxycyclohexa-2,4-diene-1-carboxylate + NAD+ <=> Catechol + NADH + CO2 + H+ (R00813, EC 1.3.1.25). Catalysed by dihydroxycyclohexadiene carboxylate dehydrogenase: B7D75_12600.
(3) New starting compound: Toluate <=> cis-1,2-Dihydroxy-4-methylcyclohexa-3,5-diene-1-carboxylate. Toluate + Oxygen + NADH + H+ <=> cis-1,2-Dihydroxy-4-methylcyclohexa-3,5-diene-1-carboxylate + NAD+ (R05290, EC 1.14.12.-). Catalysed by benzoate/toluate 1,2-dioxygenase subunit alpha: benA; benzoate/toluate 1,2-dioxygenase subunit beta: benB; benzoate/toluate 1,2-dioxygenase reductase component: B7D75_12595.
(4) cis-1,2-Dihydroxy-4-methylcyclohexa-3,5-diene-1-carboxylate <=> 4-Methylcatechol. cis-1,2-Dihydroxy-4-methylcyclohexa-3,5-diene-1-carboxylate + NAD+ <=> 4-Methylcatechol + CO2 + NADH + H+ (R05292, EC 1.3.1.67). Catalysed by dihydroxycyclohexadiene carboxylate dehydrogenase: B7D75_12600.
(5) New starting compound: o-Toluate <=> 1,2-Dihydroxy-6-methylcyclohexa-3,5-dienecarboxylate. o-Toluate + Oxygen + NADH + H+ <=> 1,2-Dihydroxy-6-methylcyclohexa-3,5-dienecarboxylate + NAD+ (R05428, EC 1.14.12.-). Catalysed by benzoate/toluate 1,2-dioxygenase subunit alpha: benA; benzoate/toluate 1,2-dioxygenase subunit beta: benB; benzoate/toluate 1,2-dioxygenase reductase component: B7D75_12595.
(6) 1,2-Dihydroxy-6-methylcyclohexa-3,5-dienecarboxylate <=> 2,3-Dihydroxytoluene. 1,2-Dihydroxy-6-methylcyclohexa-3,5-dienecarboxylate + NAD+ <=> 2,3-Dihydroxytoluene + NADH + CO2 + H+ (R05314, EC 1.3.1.68). Catalysed by dihydroxycyclohexadiene carboxylate dehydrogenase: B7D75_12600.
(7) New starting compound: m-Methylbenzoate <=> 1,6-Dihydroxy-5-methylcyclohexa-2,4-dienecarboxylate. m-Methylbenzoate + NADH + Oxygen + H+ <=> 1,6-Dihydroxy-5-methylcyclohexa-2,4-dienecarboxylate + NAD+ (R05665, EC 1.14.12.-). Catalysed by benzoate/toluate 1,2-dioxygenase subunit alpha: benA; benzoate/toluate 1,2-dioxygenase subunit beta: benB; benzoate/toluate 1,2-dioxygenase reductase component: B7D75_12595.
(8) 1,6-Dihydroxy-5-methylcyclohexa-2,4-dienecarboxylate <=> 2,3-Dihydroxytoluene. 1,6-Dihydroxy-5-methylcyclohexa-2,4-dienecarboxylate + NAD+ <=> 2,3-Dihydroxytoluene + CO2 + NADH + H+ (R05309, EC 1.3.1.-). Catalysed by dihydroxycyclohexadiene carboxylate dehydrogenase: B7D75_12600.

## Reaction sequence 2
(1) Oxaloacetate + Propanoyl-CoA <=> 2-Methylcitrate. 2-Methylcitrate + CoA <=> Propanoyl-CoA + Oxaloacetate + H2O (R00931, EC 2.3.3.5). Catalysed by 2-methylcitrate synthase: B7D75_21295.
(2) 2-Methylcitrate <=> 2-Methyl-trans-aconitate. 2-Methylcitrate <=> 2-Methyl-trans-aconitate + H2O (R11263, EC 4.2.1.117). Catalysed by 2-methylcitrate dehydratase (2-methyl-trans-aconitate forming): acnD (B7D75_21300).
(3) 2-Methyl-trans-aconitate <=> (Z)-But-2-ene-1,2,3-tricarboxylate (R11264, EC 5.3.3.-). Catalysed by 2-methylaconitate isomerase: prpF (B7D75_21305).
* Alternative to steps 2-3: 2-Methylcitrate <=> (Z)-But-2-ene-1,2,3-tricarboxylate. 2-Methylcitrate <=> (Z)-But-2-ene-1,2,3-tricarboxylate + H2O (R04424, EC 4.2.1.79). Catalysed by 2-methylcitrate dehydratase: prpD (B7D75_21310).
(4) (Z)-But-2-ene-1,2,3-tricarboxylate <=> (2S,3R)-3-Hydroxybutane-1,2,3-tricarboxylate. (2S,3R)-3-Hydroxybutane-1,2,3-tricarboxylate <=> (Z)-But-2-ene-1,2,3-tricarboxylate + H2O (R04425, EC 4.2.1.99). Catalysed by aconitate hydratase 2 / 2-methylisocitrate dehydratase: acnB (B7D75_16110); aconitate hydratase A / 2-methylisocitrate dehydratase: acnA (B7D75_17080).
(5) (2S,3R)-3-Hydroxybutane-1,2,3-tricarboxylate <=> Succinate. (2S,3R)-3-Hydroxybutane-1,2,3-tricarboxylate <=> Pyruvate + Succinate (R00409, EC 4.1.3.30). Catalysed by methylisocitrate lyase: B7D75_21290.
(6) Succinate <=> Fumarate. Quinone + Succinate <=> Hydroquinone + Fumarate (R02164, EC 1.3.5.1). Catalysed by succinate dehydrogenase flavoprotein subunit: B7D75_16965; succinate dehydrogenase iron-sulfur subunit: sdhB (B7D75_16960); succinate dehydrogenase cytochrome b subunit: sdhC (B7D75_16975); succinate dehydrogenase membrane anchor subunit: sdhD (B7D75_16970).
(7) Fumarate <=> (S)-Malate. (S)-Malate <=> Fumarate + H2O (R01082, EC 4.2.1.2). Catalysed by fumarate hydratase, class I: B7D75_22255; fumarate hydratase, class II: B7D75_21025, aspA (B7D75_23010).
(8) (S)-Malate <=> Oxaloacetate. (S)-Malate + Quinone <=> Oxaloacetate + Hydroquinone (R00361, EC 1.1.5.4). Catalysed by malate dehydrogenase (quinone): B7D75_07775, B7D75_23930.

## Reaction sequence 3
(1) 3,4-Dihydroxyphenylacetate <=> 2-Hydroxy-5-carboxymethylmuconate semialdehyde. 3,4-Dihydroxyphenylacetate + Oxygen <=> 2-Hydroxy-5-carboxymethylmuconate semialdehyde (R03303, EC 1.13.11.15). Catalysed by 3,4-dihydroxyphenylacetate 2,3-dioxygenase: hpaD (B7D75_04070).
(2) 2-Hydroxy-5-carboxymethylmuconate semialdehyde <=> 5-Carboxymethyl-2-hydroxymuconate. 2-Hydroxy-5-carboxymethylmuconate semialdehyde + NAD+ + H2O <=> 5-Carboxymethyl-2-hydroxymuconate + NADH + H+ (R04418, EC 1.2.1.60). Catalysed by 5-carboxymethyl-2-hydroxymuconic-semialdehyde dehydrogenase: hpaE (B7D75_04075).
(3) 5-Carboxymethyl-2-hydroxymuconate <=> 5-Carboxy-2-oxohept-3-enedioate (R04379, EC 5.3.3.10). Catalysed by 5-carboxymethyl-2-hydroxymuconate isomerase: B7D75_04065, B7D75_15160.
(4) 5-Carboxy-2-oxohept-3-enedioate <=> 2-Hydroxyhepta-2,4-dienedioate. 5-Carboxy-2-oxohept-3-enedioate <=> 2-Hydroxyhepta-2,4-dienedioate + CO2 (R04380, EC 4.1.1.68). Catalysed by 5-oxopent-3-ene-1,2,5-tricarboxylate decarboxylase / 2-hydroxyhepta-2,4-diene-1,7-dioate isomerase: B7D75_04080, B7D75_04085.
(5) 2-Hydroxyhepta-2,4-dienedioate <=> 2-Oxohept-3-enedioate. 2-Oxohept-3-enedioate <=> 2-Hydroxyhepta-2,4-dienedioate (R04134, EC 5.3.3.-). Catalysed by 5-oxopent-3-ene-1,2,5-tricarboxylate decarboxylase / 2-hydroxyhepta-2,4-diene-1,7-dioate isomerase: B7D75_04080, B7D75_04085.

## Reaction sequence 4 (genes listed for only part of it)
(1) Nitrate <=> Nitrite. Nitrite + Acceptor + H2O <=> Nitrate + Reduced acceptor (R00798, EC 1.7.99.-). Catalysed by nitrate reductase / nitrite oxidoreductase, beta subunit: narH (B7D75_05385); nitrate reductase gamma subunit: narI (B7D75_05395); nitrate reductase (cytochrome), electron transfer subunit: B7D75_19245.
(2) Nitrite <=> Nitric oxide. Nitric oxide + H2O + Ferricytochrome c <=> Nitrite + Ferrocytochrome c + H+ (R00783, EC 1.7.2.1). Catalysed by nitrite reductase (NO-forming) / hydroxylamine reductase: B7D75_02605. Alternatively: Nitric oxide + H2O + Oxidized azurin <=> Nitrite + Reduced azurin + H+ (R00785, EC 1.7.2.1). Catalysed by nitrite reductase (NO-forming) / hydroxylamine reductase: B7D75_02605.
(3) Nitric oxide <=> Nitrous oxide. 2 Nitric oxide + 2 Ferrocytochrome c + 2 H+ <=> Nitrous oxide + 2 Ferricytochrome c + H2O (R00294, EC 1.7.2.5). Catalysed by nitric oxide reductase subunit C: B7D75_02625.
(4) Nitrous oxide <=> Nitrogen. Reaction R02804.

## Reaction sequence 5
(1) Catechol <=> cis,cis-Muconate. Catechol + Oxygen <=> cis,cis-Muconate (R00817, EC 1.13.11.1). Catalysed by catechol 1,2-dioxygenase: catA (B7D75_12645).
(2) cis,cis-Muconate <=> (S)-5-Oxo-2,5-dihydrofuran-2-acetate (R06989, EC 5.5.1.1). Catalysed by muconate cycloisomerase: B7D75_12635.
(3) (S)-5-Oxo-2,5-dihydrofuran-2-acetate <=> 2-Oxo-2,3-dihydrofuran-5-acetate (R06990, EC 5.3.3.4). Catalysed by muconolactone D-isomerase: catC (B7D75_12640).
(4) 2-Oxo-2,3-dihydrofuran-5-acetate <=> 3-Oxoadipate. 2-Oxo-2,3-dihydrofuran-5-acetate + H2O <=> 3-Oxoadipate (R02991, EC 3.1.1.24). Catalysed by 3-oxoadipate enol-lactonase: pcaD (B7D75_01180), B7D75_08860.

## Reaction sequence 6 (genes listed for only part of it)
(1) D-Fructose 6-phosphate + D-Glyceraldehyde 3-phosphate <=> D-Erythrose 4-phosphate + D-Xylulose 5-phosphate (R01067, EC 2.2.1.1). Catalysed by transketolase: tkt (B7D75_02760).
(2) D-Erythrose 4-phosphate + D-Fructose 6-phosphate <=> Sedoheptulose 7-phosphate + D-Glyceraldehyde 3-phosphate. Sedoheptulose 7-phosphate + D-Glyceraldehyde 3-phosphate <=> D-Erythrose 4-phosphate + D-Fructose 6-phosphate (R08575, EC 2.2.1.2). Catalysed by transaldolase: tal (B7D75_11165).
(3) Sedoheptulose 7-phosphate + D-Glyceraldehyde 3-phosphate <=> D-Ribose 5-phosphate + D-Xylulose 5-phosphate (R01641, EC 2.2.1.1). Catalysed by transketolase: tkt.
(4) D-Xylulose 5-phosphate <=> D-Ribulose 5-phosphate. Reaction R01529.
(5) D-Ribulose 5-phosphate <=> D-Ribose 5-phosphate. Reaction R01056.

## Reaction sequence 7 (genes listed for only part of it)
(1) beta-D-Glucose 6-phosphate <=> D-Glucono-1,5-lactone 6-phosphate. beta-D-Glucose 6-phosphate + NADP+ <=> D-Glucono-1,5-lactone 6-phosphate + NADPH + H+ (R02736, EC 1.1.1.363, 1.1.1.49). Catalysed by glucose-6-phosphate 1-dehydrogenase: B7D75_28225.
(2) D-Glucono-1,5-lactone 6-phosphate <=> 6-Phospho-D-gluconate. D-Glucono-1,5-lactone 6-phosphate + H2O <=> 6-Phospho-D-gluconate (R02035, EC 3.1.1.31). Catalysed by 6-phosphogluconolactonase: pgl (B7D75_09095).
(3) 6-Phospho-D-gluconate <=> 2-Dehydro-3-deoxy-6-phospho-D-gluconate. 6-Phospho-D-gluconate <=> 2-Dehydro-3-deoxy-6-phospho-D-gluconate + H2O (R02036, EC 4.2.1.12). Catalysed by phosphogluconate dehydratase: edd (B7D75_09025).
(4) 2-Dehydro-3-deoxy-6-phospho-D-gluconate <=> D-Glyceraldehyde 3-phosphate + Pyruvate. Reaction R05605.

## Reaction sequence 8
(1) Nitrate <=> Nitrite. Reaction R00798 (narH, narI, B7D75_19245), as in step 1 of reaction sequence 4.
(2) Nitrite <=> Ammonia. Ammonia + 3 NAD+ + 2 H2O <=> Nitrite + 3 NADH + 3 H+ (R00787, EC 1.7.1.4). Catalysed by nitrite reductase [NAD(P)H] small subunit: nirD (B7D75_16145); nitrite reductase [NAD(P)H] large subunit: B7D75_16140. Alternatively: Ammonia + 3 NADP+ + 2 H2O <=> Nitrite + 3 NADPH + 3 H+ (R00789, EC 1.7.1.4). Catalysed by nitrite reductase [NAD(P)H] small subunit: nirD; nitrite reductase [NAD(P)H] large subunit: B7D75_16140.

## Reaction sequence 9 (genes listed for only part of it)
(1) Ectoine <=> N(alpha)-Acetyl-L-2,4-diaminobutyrate. Ectoine + H2O <=> N(alpha)-Acetyl-L-2,4-diaminobutyrate (R09800, EC 3.5.4.44). Catalysed by ectoine hydrolase: doeA (B7D75_20030).
(2) N(alpha)-Acetyl-L-2,4-diaminobutyrate <=> L-2,4-Diaminobutanoate. N(alpha)-Acetyl-L-2,4-diaminobutyrate + H2O <=> L-2,4-Diaminobutanoate + Acetate (R09801, EC 3.5.1.125). Catalysed by N2-acetyl-L-2,4-diaminobutanoate deacetylase: doeB (B7D75_20035).
(3) L-2,4-Diaminobutanoate <=> L-Aspartate 4-semialdehyde. L-Glutamate + L-Aspartate 4-semialdehyde <=> 2-Oxoglutarate + L-2,4-Diaminobutanoate (R06977, EC 2.6.1.76). Catalysed by diaminobutyrate-2-oxoglutarate transaminase: B7D75_13170.
(4) L-Aspartate 4-semialdehyde <=> L-Aspartate. Reaction R09805.

## Reaction sequence 10 (genes listed for only part of it)
(1) Sulfate <=> Adenylyl sulfate. ATP + Sulfate <=> Diphosphate + Adenylyl sulfate (R00529, EC 2.7.7.4). Catalysed by bifunctional enzyme CysN/CysC: B7D75_22870; sulfate adenylyltransferase subunit 2: B7D75_22875.
(2) Adenylyl sulfate <=> 3'-Phosphoadenylyl sulfate. ATP + Adenylyl sulfate <=> ADP + 3'-Phosphoadenylyl sulfate (R00509, EC 2.7.1.25). Catalysed by bifunctional enzyme CysN/CysC: B7D75_22870.
(3) 3'-Phosphoadenylyl sulfate <=> Sulfite. Reaction R02021.
(4) Sulfite <=> Hydrogen sulfide. Reaction R00858 or R00859.

## Reaction sequence 11
(1) Anthranilate <=> Catechol. Anthranilate + Oxygen + NADH + H+ <=> Catechol + Ammonia + CO2 + NAD+ (R00823, EC 1.14.12.1). Catalysed by anthranilate 1,2-dioxygenase (deaminating, decarboxylating) large subunit: antA (B7D75_12615); anthranilate 1,2-dioxygenase (deaminating, decarboxylating) small subunit: antB (B7D75_12610); anthranilate 1,2-dioxygenase reductase component: antC (B7D75_12605). Alternatively: Anthranilate + Oxygen + NADPH + H+ <=> Catechol + Ammonia + CO2 + NADP+ (R00825, EC 1.14.12.1). Catalysed by anthranilate 1,2-dioxygenase (deaminating, decarboxylating) large subunit: antA; anthranilate 1,2-dioxygenase (deaminating, decarboxylating) small subunit: antB; anthranilate 1,2-dioxygenase reductase component: antC.

## Reaction sequence 12
(1) Acetyl-CoA <=> Acetyl phosphate. Acetyl-CoA + Orthophosphate <=> CoA + Acetyl phosphate (R00230, EC 2.3.1.8). Catalysed by phosphate acetyltransferase: B7D75_21120.
(2) Acetyl phosphate <=> Acetate. ATP + Acetate <=> ADP + Acetyl phosphate (R00315, EC 2.7.2.1). Catalysed by acetate kinase: B7D75_21115.

## Reaction sequence 13 (genes listed for only part of it)
(1) Acetyl-CoA <=> Pyruvate. Reaction R01196 or R10866.
(2) Pyruvate <=> Phosphoenolpyruvate. ATP + Pyruvate + H2O <=> AMP + Phosphoenolpyruvate + Orthophosphate (R00199, EC 2.7.9.2). Catalysed by pyruvate, water dikinase: B7D75_16195.
(3) Phosphoenolpyruvate <=> Oxaloacetate. Orthophosphate + Oxaloacetate <=> H2O + Phosphoenolpyruvate + CO2 (R00345, EC 4.1.1.31). Catalysed by phosphoenolpyruvate carboxylase: B7D75_06715.
* Alternative to steps 2-3: Pyruvate <=> Oxaloacetate. ATP + Pyruvate + HCO3- <=> ADP + Orthophosphate + Oxaloacetate (R00344, EC 6.4.1.1). Catalysed by pyruvate carboxylase subunit A: accC (B7D75_28205); pyruvate carboxylase subunit B: oadA (B7D75_28200).
(4) Oxaloacetate <=> (S)-Malate. Reaction R00342.
(5) (S)-Malate <=> Fumarate. Reaction R01082 (B7D75_22255, B7D75_21025, aspA), as in step 7 of reaction sequence 2.
(6) Fumarate <=> Succinate. Reaction R02164 (B7D75_16965, sdhB, sdhC, sdhD), as in step 6 of reaction sequence 2.
(7) Succinate <=> Succinyl-CoA. ATP + Succinate + CoA <=> ADP + Orthophosphate + Succinyl-CoA (R00405, EC 6.2.1.5). Catalysed by succinyl-CoA synthetase alpha subunit: B7D75_16935.
(8) Succinyl-CoA <=> 2-Oxoglutarate. Reaction R01197.
(9) 2-Oxoglutarate <=> Isocitrate. Isocitrate + NADP+ <=> 2-Oxoglutarate + CO2 + NADPH + H+ (R00267, EC 1.1.1.42). Catalysed by isocitrate dehydrogenase: B7D75_11890, B7D75_11895.
(10) Isocitrate <=> cis-Aconitate. Isocitrate <=> cis-Aconitate + H2O (R01900, EC 4.2.1.3). Catalysed by aconitate hydratase: acnA; aconitate hydratase 2 / 2-methylisocitrate dehydratase: acnB.
(11) cis-Aconitate <=> Citrate. Citrate <=> cis-Aconitate + H2O (R01325, EC 4.2.1.3). Catalysed by aconitate hydratase: acnA; aconitate hydratase 2 / 2-methylisocitrate dehydratase: acnB.
(12) Citrate <=> (3S)-Citryl-CoA. Reaction R01322.
(13) (3S)-Citryl-CoA <=> Oxaloacetate + Acetyl-CoA. Reaction R00354.

## Reaction sequence 14 (genes listed for only part of it)
(1) CO2 + D-Ribulose 1,5-bisphosphate <=> 3-Phospho-D-glycerate. Reaction R00024.
(2) 3-Phospho-D-glycerate <=> 3-Phospho-D-glyceroyl phosphate. ATP + 3-Phospho-D-glycerate <=> ADP + 3-Phospho-D-glyceroyl phosphate (R01512, EC 2.7.2.3). Catalysed by phosphoglycerate kinase: pgk (B7D75_02780).
(3) 3-Phospho-D-glyceroyl phosphate <=> D-Glyceraldehyde 3-phosphate. D-Glyceraldehyde 3-phosphate + Orthophosphate + NAD+ <=> 3-Phospho-D-glyceroyl phosphate + NADH + H+ (R01061, EC 1.2.1.12). Catalysed by glyceraldehyde 3-phosphate dehydrogenase (phosphorylating): gap (B7D75_09020), B7D75_10165.
(4) D-Glyceraldehyde 3-phosphate <=> Glycerone phosphate (R01015, EC 5.3.1.1). Catalysed by triosephosphate isomerase (TIM): B7D75_24630.
(5) D-Glyceraldehyde 3-phosphate + Glycerone phosphate <=> D-Fructose 1,6-bisphosphate. D-Fructose 1,6-bisphosphate <=> Glycerone phosphate + D-Glyceraldehyde 3-phosphate (R01068, EC 4.1.2.13). Catalysed by fructose-bisphosphate aldolase, class II: fba (B7D75_02795).
(6) D-Fructose 1,6-bisphosphate <=> D-Fructose 6-phosphate. D-Fructose 1,6-bisphosphate + H2O <=> D-Fructose 6-phosphate + Orthophosphate (R00762, EC 3.1.3.11). Catalysed by fructose-1,6-bisphosphatase I: B7D75_26485.
(7) D-Fructose 6-phosphate + D-Glyceraldehyde 3-phosphate <=> D-Erythrose 4-phosphate + D-Xylulose 5-phosphate. Reaction R01067 (tkt), as in step 1 of reaction sequence 6.
(8) D-Erythrose 4-phosphate + Glycerone phosphate <=> Sedoheptulose 1,7-bisphosphate. Sedoheptulose 1,7-bisphosphate <=> Glycerone phosphate + D-Erythrose 4-phosphate (R01829, EC 4.1.2.13). Catalysed by fructose-bisphosphate aldolase, class II: fba.
(9) From the product of step 7: D-Erythrose 4-phosphate + D-Fructose 6-phosphate <=> Sedoheptulose 7-phosphate + D-Glyceraldehyde 3-phosphate. Reaction R08575 (tal), as in step 2 of reaction sequence 6.
(10) From the product of step 8: Sedoheptulose 1,7-bisphosphate <=> Sedoheptulose 7-phosphate. Reaction R01845.
(11) Sedoheptulose 7-phosphate + D-Glyceraldehyde 3-phosphate <=> D-Ribose 5-phosphate + D-Xylulose 5-phosphate. Reaction R01641 (tkt), as in step 3 of reaction sequence 6.
(12) D-Ribose 5-phosphate <=> D-Ribulose 5-phosphate. Reaction R01056.
(13) From the product of step 11: D-Xylulose 5-phosphate <=> D-Ribulose 5-phosphate. Reaction R01529.
(14) D-Ribulose 5-phosphate <=> D-Ribulose 1,5-bisphosphate. Reaction R01523.

## Reaction sequence 15 (genes listed for only part of it)
(1) beta-D-Glucose 6-phosphate <=> D-Glucono-1,5-lactone 6-phosphate. Reaction R02736 (B7D75_28225), as in step 1 of reaction sequence 7. Alternatively: beta-D-Glucose 6-phosphate + NAD+ <=> D-Glucono-1,5-lactone 6-phosphate + NADH + H+ (R10907, EC 1.1.1.363). Catalysed by glucose-6-phosphate 1-dehydrogenase: B7D75_28225.
(2) D-Glucono-1,5-lactone 6-phosphate <=> 6-Phospho-D-gluconate. Reaction R02035 (pgl), as in step 2 of reaction sequence 7.
(3) 6-Phospho-D-gluconate <=> D-Ribulose 5-phosphate. Reaction R01528 or R10221.
(4) D-Ribulose 5-phosphate <=> D-Xylulose 5-phosphate. Reaction R01529.
(5) From the product of step 3: D-Ribulose 5-phosphate <=> D-Ribose 5-phosphate. Reaction R01056.
(6) D-Ribose 5-phosphate + D-Xylulose 5-phosphate <=> Sedoheptulose 7-phosphate + D-Glyceraldehyde 3-phosphate. Reaction R01641 (tkt), as in step 3 of reaction sequence 6.
(7) Sedoheptulose 7-phosphate + D-Glyceraldehyde 3-phosphate <=> D-Erythrose 4-phosphate + D-Fructose 6-phosphate. Reaction R08575 (tal), as in step 2 of reaction sequence 6.
(8) D-Erythrose 4-phosphate + D-Xylulose 5-phosphate <=> D-Fructose 6-phosphate + D-Glyceraldehyde 3-phosphate. Reaction R01067 (tkt), as in step 1 of reaction sequence 6.
(9) D-Fructose 6-phosphate <=> alpha-D-Glucose 6-phosphate. alpha-D-Glucose 6-phosphate <=> D-Fructose 6-phosphate (R13199, EC 5.3.1.9). Catalysed by glucose-6-phosphate isomerase: B7D75_24535.
(10) alpha-D-Glucose 6-phosphate <=> beta-D-Glucose 6-phosphate (R02739, EC 5.1.3.15, 5.3.1.9). Catalysed by glucose-6-phosphate 1-epimerase: B7D75_28125; glucose-6-phosphate isomerase: B7D75_24535.

## Reaction sequence 16 (genes listed for only part of it)
(1) L-Lysine <=> 5-Aminopentanamide. L-Lysine + Oxygen <=> 5-Aminopentanamide + CO2 + H2O (R00449, EC 1.13.12.2). Catalysed by lysine 2-monooxygenase: B7D75_14515.
(2) 5-Aminopentanamide <=> 5-Aminopentanoate. Reaction R02273.
(3) 5-Aminopentanoate <=> 5-Oxopentanoate. 5-Aminopentanoate + 2-Oxoglutarate <=> 5-Oxopentanoate + L-Glutamate (R02274, EC 2.6.1.48). Catalysed by 5-aminovalerate/4-aminobutyrate aminotransferase: B7D75_01310.
(4) 5-Oxopentanoate <=> Glutarate. 5-Oxopentanoate + NAD+ + H2O <=> Glutarate + NADH + H+ (R02401, EC 1.2.1.20). Catalysed by succinate-semialdehyde dehydrogenase / glutarate-semialdehyde dehydrogenase: B7D75_01300, B7D75_22325.
(5) Glutarate + 2-Oxoglutarate <=> (S)-2-Hydroxyglutarate + Succinate. Reaction R12216.
(6) (S)-2-Hydroxyglutarate <=> 2-Oxoglutarate. Reaction R12217.
(7) From the product of step 4: Glutarate <=> Glutaryl-CoA. Reaction R13035.
(8) Glutaryl-CoA <=> Crotonoyl-CoA. Glutaryl-CoA + Electron-transferring flavoprotein <=> Crotonoyl-CoA + Reduced electron-transferring flavoprotein + CO2 (R02488, EC 1.3.8.6). Catalysed by glutaryl-CoA dehydrogenase: B7D75_02250.
(9) Crotonoyl-CoA <=> (S)-3-Hydroxybutanoyl-CoA. (S)-3-Hydroxybutanoyl-CoA <=> Crotonoyl-CoA + H2O (R03026, EC 4.2.1.17). Catalysed by enoyl-CoA hydratase: B7D75_16735; 3-hydroxyacyl-CoA dehydrogenase / enoyl-CoA hydratase / 3-hydroxybutyryl-CoA epimerase: B7D75_16360; 3-hydroxyacyl-CoA dehydrogenase / enoyl-CoA hydratase / 3-hydroxybutyryl-CoA epimerase / enoyl-CoA isomerase: fadB (B7D75_10100).
(10) (S)-3-Hydroxybutanoyl-CoA <=> Acetoacetyl-CoA. (S)-3-Hydroxybutanoyl-CoA + NAD+ <=> Acetoacetyl-CoA + NADH + H+ (R01975, EC 1.1.1.35). Catalysed by 3-hydroxyacyl-CoA dehydrogenase / enoyl-CoA hydratase / 3-hydroxybutyryl-CoA epimerase: B7D75_16360; 3-hydroxyacyl-CoA dehydrogenase / enoyl-CoA hydratase / 3-hydroxybutyryl-CoA epimerase / enoyl-CoA isomerase: fadB.
(11) Acetoacetyl-CoA <=> Acetyl-CoA. 2 Acetyl-CoA <=> CoA + Acetoacetyl-CoA (R00238, EC 2.3.1.16, 2.3.1.9). Catalysed by acetyl-CoA C-acetyltransferase: B7D75_05125, B7D75_12400, B7D75_14990, B7D75_16365, B7D75_24825; acetyl-CoA acyltransferase: B7D75_07765, fadA (B7D75_10105).

## Further reactions
* Acetyl-CoA <=> Malonyl-CoA. ATP + Acetyl-CoA + HCO3- <=> ADP + Orthophosphate + Malonyl-CoA (R00742, EC 6.4.1.2). Catalysed by acetyl-CoA carboxylase, biotin carboxylase subunit: B7D75_02485, accC (B7D75_25230); acetyl-CoA carboxylase carboxyl transferase subunit alpha: B7D75_06955; acetyl-CoA carboxylase carboxyl transferase subunit beta: B7D75_09490; acetyl-CoA carboxylase biotin carboxyl carrier protein: B7D75_02480, B7D75_25225.
* 3-Hydroxypropionyl-CoA <=> Propenoyl-CoA. 3-Hydroxypropionyl-CoA <=> Propenoyl-CoA + H2O (R03045, EC 4.2.1.17). Catalysed by enoyl-CoA hydratase: B7D75_16735; 3-hydroxyacyl-CoA dehydrogenase / enoyl-CoA hydratase / 3-hydroxybutyryl-CoA epimerase: B7D75_16360; 3-hydroxyacyl-CoA dehydrogenase / enoyl-CoA hydratase / 3-hydroxybutyryl-CoA epimerase / enoyl-CoA isomerase: fadB.
* Propenoyl-CoA <=> Propanoyl-CoA. Propanoyl-CoA + NADP+ <=> Propenoyl-CoA + NADPH + H+ (R00919, EC 1.3.1.-). Catalysed by acrylyl-CoA reductase (NADPH): B7D75_15835.
* 2-Hydroxymuconate <=> gamma-Oxalocrotonate (R03966, EC 5.3.2.6). Catalysed by 4-oxalocrotonate tautomerase: B7D75_14660.
* 2-Hydroxy-5-methyl-cis,cis-muconate <=> 2-Oxo-5-methyl-cis-muconate (R05389, EC 5.3.2.6). Catalysed by 4-oxalocrotonate tautomerase: B7D75_14660.
* (R)-3-Hydroxybutanoyl-CoA <=> Crotonoyl-CoA. (R)-3-Hydroxybutanoyl-CoA <=> Crotonoyl-CoA + H2O (R03027, EC 4.2.1.55). Catalysed by 3-hydroxybutyryl-CoA dehydratase: B7D75_08470.
* Oxaloacetate + Acetyl-CoA <=> Citrate. Citrate + CoA <=> Acetyl-CoA + H2O + Oxaloacetate (R00351, EC 2.3.3.1, 2.3.3.5). Catalysed by citrate synthase: gltA (B7D75_16980); 2-methylcitrate synthase: B7D75_21295.
* Isocitrate <=> Oxalosuccinate. Isocitrate + NADP+ <=> Oxalosuccinate + NADPH + H+ (R01899, EC 1.1.1.42). Catalysed by isocitrate dehydrogenase: B7D75_11890, B7D75_11895.
* Oxalosuccinate <=> 2-Oxoglutarate. Oxalosuccinate <=> 2-Oxoglutarate + CO2 (R00268, EC 1.1.1.42). Catalysed by isocitrate dehydrogenase: B7D75_11890, B7D75_11895.
* 2-Oxoglutarate <=> L-Glutamate. L-Glutamate + NADP+ + H2O <=> 2-Oxoglutarate + Ammonia + NADPH + H+ (R00248, EC 1.4.1.13). Catalysed by glutamate synthase (NADPH) small chain: B7D75_26130.
* Delta1-Piperideine-2-carboxylate <=> L-Pipecolate. L-Pipecolate + NADP+ <=> Delta1-Piperideine-2-carboxylate + NADPH + H+ (R02203, EC 1.5.1.21). Catalysed by delta1-piperideine-2-carboxylate reductase: B7D75_18920.
* L-2-Aminoadipate 6-semialdehyde <=> L-2-Aminoadipate (R13037). Catalysed by L-aminoadipate-semialdehyde dehydrogenase: B7D75_19920.
* Glycine <=> L-Serine. 5,10-Methylenetetrahydrofolate + Glycine + H2O <=> Tetrahydrofolate + L-Serine (R00945, EC 2.1.2.1). Catalysed by glycine hydroxymethyltransferase: glyA (B7D75_12970), glyA (B7D75_23720), glyA (B7D75_28090).
* Hydroxypyruvate <=> D-Glycerate. D-Glycerate + NAD+ <=> Hydroxypyruvate + NADH + H+ (R01388, EC 1.1.1.81). Catalysed by glyoxylate/hydroxypyruvate/2-ketogluconate reductase: B7D75_05260.
* 2-Phospho-D-glycerate <=> Phosphoenolpyruvate. 2-Phospho-D-glycerate <=> Phosphoenolpyruvate + H2O (R00658, EC 4.2.1.11). Catalysed by enolase 1/2/3: B7D75_06975.
* 4-Methylbenzyl alcohol <=> p-Tolualdehyde. 4-Methylbenzyl alcohol + NAD+ <=> p-Tolualdehyde + NADH + H+ (R05282, EC 1.1.1.90). Catalysed by aryl-alcohol dehydrogenase: B7D75_20205.
* 2-Methylbenzyl alcohol <=> 2-Methylbenzaldehyde. 2-Methylbenzyl alcohol + NAD+ <=> 2-Methylbenzaldehyde + NADH + H+ (R05348, EC 1.1.1.90). Catalysed by aryl-alcohol dehydrogenase: B7D75_20205.
* 3-Methylbenzyl alcohol <=> 3-Methylbenzaldehyde. 3-Methylbenzyl alcohol + NAD+ <=> 3-Methylbenzaldehyde + NADH + H+ (R05347, EC 1.1.1.90). Catalysed by aryl-alcohol dehydrogenase: B7D75_20205.
* 5-Carboxy-2-pentenoyl-CoA <=> (3S)-3-Hydroxyadipyl-CoA. 5-Carboxy-2-pentenoyl-CoA + H2O <=> (3S)-3-Hydroxyadipyl-CoA (R06942, EC 4.2.1.17). Catalysed by enoyl-CoA hydratase: B7D75_16735; 3-hydroxyacyl-CoA dehydrogenase / enoyl-CoA hydratase / 3-hydroxybutyryl-CoA epimerase: B7D75_16360; 3-hydroxyacyl-CoA dehydrogenase / enoyl-CoA hydratase / 3-hydroxybutyryl-CoA epimerase / enoyl-CoA isomerase: fadB.
* (3S)-3-Hydroxyadipyl-CoA <=> 3-Oxoadipyl-CoA. (3S)-3-Hydroxyadipyl-CoA + NAD+ <=> 3-Oxoadipyl-CoA + NADH + H+ (R06941, EC 1.1.1.157, 1.1.1.35). Catalysed by 3-hydroxybutyryl-CoA dehydrogenase: B7D75_07210, B7D75_16740; 3-hydroxyacyl-CoA dehydrogenase / enoyl-CoA hydratase / 3-hydroxybutyryl-CoA epimerase: B7D75_16360; 3-hydroxyacyl-CoA dehydrogenase / enoyl-CoA hydratase / 3-hydroxybutyryl-CoA epimerase / enoyl-CoA isomerase: fadB.
* 3-Oxoadipyl-CoA <=> Succinyl-CoA. Succinyl-CoA + Acetyl-CoA <=> CoA + 3-Oxoadipyl-CoA (R00829, EC 2.3.1.16, 2.3.1.174). Catalysed by acetyl-CoA acyltransferase: B7D75_07765, fadA; 3-oxoadipyl-CoA thiolase: pcaF (B7D75_01165).
* Acetate <=> Acetyl-CoA. ATP + Acetate + CoA <=> AMP + Diphosphate + Acetyl-CoA (R00235, EC 6.2.1.1). Catalysed by acetyl-CoA synthetase: B7D75_12390, acs (B7D75_20835), acs (B7D75_24540).
* 5,10-Methylenetetrahydrofolate <=> 5-Methyltetrahydrofolate. 5-Methyltetrahydrofolate + NAD+ <=> 5,10-Methylenetetrahydrofolate + NADH + H+ (R07168, EC 1.5.1.54). Catalysed by methylenetetrahydrofolate reductase (NADH): metF (B7D75_02160).
* Nicotinate <=> 6-Hydroxynicotinate. Nicotinate + H2O + 2 Ferricytochrome <=> 6-Hydroxynicotinate + 2 Ferrocytochrome + 2 H+ (R09473, EC 1.17.2.1). Catalysed by nicotinate dehydrogenase subunit A: B7D75_16870; nicotinate dehydrogenase subunit B: B7D75_16875.
* 4-Phospho-L-aspartate <=> L-Aspartate 4-semialdehyde. L-Aspartate 4-semialdehyde + Orthophosphate + NADP+ <=> 4-Phospho-L-aspartate + NADPH + H+ (R02291, EC 1.2.1.11). Catalysed by aspartate-semialdehyde dehydrogenase: asd (B7D75_09465).
* 3-Oxopropanoate <=> Acetyl-CoA. 3-Oxopropanoate + CoA + NAD+ <=> Acetyl-CoA + CO2 + NADH + H+ (R00705, EC 1.2.1.18, 1.2.1.27). Catalysed by malonate-semialdehyde dehydrogenase (acetylating) / methylmalonate-semialdehyde dehydrogenase: mmsA (B7D75_00705), mmsA (B7D75_07315), mmsA (B7D75_21545).
* 3-Oxopropanoate <=> Acetyl-CoA. 3-Oxopropanoate + CoA + NADP+ <=> Acetyl-CoA + CO2 + NADPH + H+ (R00706, EC 1.2.1.18). Catalysed by malonate-semialdehyde dehydrogenase (acetylating) / methylmalonate-semialdehyde dehydrogenase: mmsA.
* Oxaloacetate <=> Phosphoenolpyruvate. ATP + Oxaloacetate <=> ADP + Phosphoenolpyruvate + CO2 (R00341, EC 4.1.1.49). Catalysed by phosphoenolpyruvate carboxykinase (ATP): B7D75_26920.
* (S)-Malate <=> Pyruvate + CO2. (S)-Malate + NADP+ <=> Pyruvate + CO2 + NADPH + H+ (R00216, EC 1.1.1.40). Catalysed by malate dehydrogenase (oxaloacetate-decarboxylating)(NADP+): B7D75_26185.
* 3-(Methylthio)propanoyl-CoA <=> 3-(Methylthio)acryloyl-CoA. 3-(Methylthio)propanoyl-CoA + Acceptor <=> 3-(Methylthio)acryloyl-CoA + Reduced acceptor (R11130, EC 1.3.99.41). Catalysed by 3-(methylsulfanyl)propanoyl-CoA dehydrogenase: B7D75_02535, B7D75_02540, B7D75_02550, B7D75_03760, B7D75_18745.
* Benzyl alcohol <=> Benzaldehyde. Benzyl alcohol + NAD+ <=> Benzaldehyde + NADH + H+ (R01763, EC 1.1.1.90). Catalysed by aryl-alcohol dehydrogenase: B7D75_20205.
* Nitrate <=> Nitrite. Nitrate + Hydroquinone <=> Nitrite + Quinone + H2O (R09497, EC 1.7.5.1). Catalysed by nitrate reductase / nitrite oxidoreductase, beta subunit: narH; nitrate reductase gamma subunit: narI.
* Acetaldehyde <=> Acetate. Acetaldehyde + NAD+ + H2O <=> Acetate + NADH + H+ (R00710, EC 1.2.1.3). Catalysed by aldehyde dehydrogenase (NAD+): B7D75_17815, B7D75_25485.
* Acetate <=> Acetyl-CoA. ATP + Acetate + CoA <=> ADP + Acetyl-CoA + Orthophosphate (R00229, EC 6.2.1.13). Catalysed by acetate---CoA ligase (ADP-forming): B7D75_19975.
* Acetaldehyde <=> Acetate. Acetaldehyde + NADP+ + H2O <=> Acetate + NADPH + H+ (R00711, EC 1.2.1.-). Catalysed by aldehyde dehydrogenase: B7D75_04640, B7D75_15075.
* Glycolaldehyde <=> Glycolate. Glycolaldehyde + NAD+ + H2O <=> Glycolate + NADH + H+ (R01333, EC 1.2.1.21). Catalysed by lactaldehyde dehydrogenase / glycolaldehyde dehydrogenase: B7D75_22295.
* Glycolate <=> Glyoxylate. Glycolate + NADP+ <=> Glyoxylate + NADPH + H+ (R00465, EC 1.1.1.79). Catalysed by glyoxylate/hydroxypyruvate/2-ketogluconate reductase: B7D75_05260.
* Succinate <=> Succinyl-CoA. Succinyl-CoA + Acetate <=> Acetyl-CoA + Succinate (R10343, EC 2.8.3.18). Catalysed by succinyl-CoA:acetate CoA-transferase: B7D75_28260.
* Fumarate + Acetoacetate <=> 4-Fumarylacetoacetate. Acetoacetate + Fumarate <=> 4-Fumarylacetoacetate + H2O (R01364, EC 3.7.1.2). Catalysed by fumarylacetoacetase: fahA (B7D75_14940).
* (S)-Malate <=> Glyoxylate. (S)-Malate + CoA <=> Acetyl-CoA + H2O + Glyoxylate (R00472, EC 2.3.3.9). Catalysed by malate synthase: B7D75_02425.
* Pyruvate <=> Phosphoenolpyruvate. ATP + Pyruvate <=> ADP + Phosphoenolpyruvate (R00200, EC 2.7.1.40). Catalysed by pyruvate kinase: pyk (B7D75_17445), pyk (B7D75_22235).
* Pyruvate <=> Acetyl-CoA. Pyruvate + CoA + NAD+ <=> Acetyl-CoA + CO2 + NADH + H+ (R00209, EC 1.2.1.104). Catalysed by pyruvate dehydrogenase E1 component: aceE (B7D75_26035); dihydrolipoyl dehydrogenase: lpdA (B7D75_13715), lpdA (B7D75_16945); pyruvate dehydrogenase E2 component (dihydrolipoyllysine-residue acetyltransferase): B7D75_03935, aceF (B7D75_26045).
* Pyruvate + Succinate semialdehyde <=> 2,4-Dihydroxyhept-2-enedioate. Succinate semialdehyde + Pyruvate <=> 2,4-Dihydroxyhept-2-enedioate (R01647, EC 4.1.2.52). Catalysed by 4-hydroxy-2-oxoheptanedioate aldolase: hpaI (B7D75_04050), B7D75_14010.
* Succinate semialdehyde <=> Succinate. Succinate semialdehyde + NAD+ + H2O <=> Succinate + NADH + H+ (R00713, EC 1.2.1.16). Catalysed by succinate-semialdehyde dehydrogenase / glutarate-semialdehyde dehydrogenase: B7D75_01300, B7D75_22325.
* Succinate semialdehyde <=> Succinate. Succinate semialdehyde + NADP+ + H2O <=> Succinate + NADPH + H+ (R00714, EC 1.2.1.16, 1.2.1.79). Catalysed by succinate-semialdehyde dehydrogenase / glutarate-semialdehyde dehydrogenase: B7D75_01300, B7D75_22325.

The pathway described above: Microbial metabolism in diverse environments - Pseudomonas paraeruginosa
KEGG pathway ppaa01120
Class: Pathway map
